One subsystem of Gut microbiome atlas model msp_1071, a genome-scale metabolic model of [Coprobacillus] sp. CAG:826 (metagenomic species pangenome msp_1071): 9 reactions.
The model file names no subsystems; reactions are grouped by the subsystem or pathway that their identifiers have in BiGG, VMH, KEGG or MetaCyc, so a group may be only a fragment of its pathway.

- ATP + Toxopyrimidine -> ADP + 4-Amino-5-phosphomethyl-2-methylpyrimidine in the cytosol. ATP:4-amino-5-hydroxymethyl-2-methylpyrimidine 5-phosphotransferase (EC 2.7.1.49), no gene assigned.
- ATP + 4-Amino-5-phosphomethyl-2-methylpyrimidine <-> ADP + 4-Amino-2-methyl-5-diphosphomethylpyrimidine in the cytosol. ATP:4-amino-2-methyl-5-phosphomethylpyrimidine phosphotransferase (EC 2.7.4.7), no gene assigned.
- H+ + 4-Methyl-5--2-phosphoethyl-thiazole + 4-Amino-2-methyl-5-diphosphomethylpyrimidine <-> PPi + Thiamine phosphate in the cytosol. 2-Methyl-4-amino-5-hydroxymethylpyrimidine-diphosphate:4-methyl-5- (EC 2.5.1.3), no gene assigned.
- ATP + Thiamine phosphate <-> ADP + TPP in the cytosol. ATP:thiamin-phosphate phosphotransferase (EC 2.7.4.16), no gene assigned.
- H2O + TPP -> Phosphate + H+ + Thiamine phosphate in the cytosol. Thiamin diphosphate phosphohydrolase (EC 3.6.1.15), no gene assigned.
- H2O + Thiamine phosphate -> Phosphate + H+ + Thiamin in the cytosol. thiamin phosphatase, extracellular (EC 3.1.3.-, 3.1.3.2), no gene assigned.
- ATP + 4-Methyl-5--2-hydroxyethyl-thiazole -> ADP + 4-Methyl-5--2-phosphoethyl-thiazole in the cytosol. ATP:4-methyl-5-(2-hydroxyethyl)-thiazole 2-phosphotransferase (EC 2.7.1.50), no gene assigned.
- Pyruvate + H+ + Glyceraldehyde3-phosphate -> CO2 + 1-deoxy-D-xylulose5-phosphate in the cytosol. 1-Deoxy-D-xylulose-5-phosphate pyruvate-lyase (carboxylating) (EC 2.2.1.7), no gene assigned.
- L-Cysteine + C15811 <-> L-Alanine + C15812 in the cytosol. L-cysteine:[ThiI] sulfurtransferase (EC 2.8.1.7), no gene assigned.

Subsystem: Thiamine metabolism